Glyoxylate Metabolism in Escherichia coli str. K-12 substr. MG1655
Subsystem of ReBMGlcn (HelgeMonsson/MasterThesis), a genome-scale metabolic model of Escherichia coli str. K-12 substr. MG1655. It holds 5 reactions and 4 genes.
The model file names no subsystems; reactions are grouped by the subsystem or pathway that their identifiers have in BiGG, VMH, KEGG or MetaCyc, so a group may be only a fragment of its pathway.

reaction | equation | compartment | EC | gene rule | PMID
DHGLYH: Dehydroglycine Hydratase | Dehydroglycine + H2O + H+ => Glyoxylate + Ammonium | cytosol | - | none (spontaneous) | -
GLXCL: Glyoxalate carboligase | 2 Glyoxylate + H+ => 2-Hydroxy-3-oxopropanoate + CO2 | cytosol | 4.1.1.47 | gcl | -
GLYCLTDx: Glycolate dehydrogenase (NAD) | Glyoxylate + H+ + NADH => Glycolate + NAD+ | cytosol | 1.1.1.26, 1.1.1.29, 1.1.1.79 | ghrB or ghrA | -
GLYCLTDy: Glycolate dehydrogenase (NADP) | Glyoxylate + H+ + NADPH => Glycolate + NADP+ | cytosol | 1.1.1.79 | ghrA or ghrB | -
GLYCK: Glycerate kinase | ATP + (R)-Glycerate => 3-Phospho-D-glycerate + ADP + H+ | cytosol | 2.7.1.31 | glxK | -

Genes: gcl, glxK, ghrB, ghrA